# Arginine biosynthesis - Candidatus Portiera aleyrodidarum MED (Bemisia tabaci)
KEGG pathway paly00220
Organism: Candidatus Portiera aleyrodidarum MED (Bemisia tabaci) (Prokaryotes > Bacteria > other Gammaproteobacteria > Portiera)
Derived from the reference map by orthology, which does not show that the pathway is active here.
Class: Metabolism > Amino acid metabolism

## Reactions
  N-Acetyl-L-glutamate 5-semialdehyde => N-Acetylornithine. N-Acetylornithine + 2-Oxoglutarate <=> N-Acetyl-L-glutamate 5-semialdehyde + L-Glutamate (R02283, EC 2.6.1.11). Catalysed by acetylornithine/N-succinyldiaminopimelate aminotransferase: O3E_01405.
  L-Glutamine => Carbamoyl phosphate. 2 ATP + L-Glutamine + HCO3- + H2O <=> 2 ADP + Orthophosphate + L-Glutamate + Carbamoyl phosphate (R00575, EC 6.3.5.5). Catalysed by carbamoyl-phosphate synthase large subunit: carB (O3E_01090); carbamoyl-phosphate synthase small subunit: O3E_01085.
  Carbamoyl phosphate => L-Citrulline. Carbamoyl phosphate + L-Ornithine <=> Orthophosphate + L-Citrulline (R01398, EC 2.1.3.3). Catalysed by ornithine carbamoyltransferase: O3E_00205.
  L-Glutamine => Ammonia. L-Glutamine + H2O <=> L-Glutamate + Ammonia (R00256, EC 6.3.5.5). Catalysed by carbamoyl-phosphate synthase large subunit: carB; carbamoyl-phosphate synthase small subunit: O3E_01085.
